One subsystem of LrGG_Model (egreen18/LrGG_GEM), a genome-scale metabolic model of an organism or community that the file does not name: 4 reactions and 5 genes.
The model file names no subsystems; reactions are grouped by the subsystem or pathway that their identifiers have in BiGG, VMH, KEGG or MetaCyc, so a group may be only a fragment of its pathway.

1. Glutamine synthetase, EC 6.3.1.2
   ATP + L-Glutamate + Ammonium → ADP + Phosphate + H+ + L-Glutamine  (cytosol)
   Genes: lcl_NC_013198_1_prot_WP_005684252_1_522 or lcl_NC_013198_1_prot_WP_005684408_1_1659
   Note: MetaNetX (MNX) Equation: MNXR82966

2. Glutamate synthase  NADH2, EC 1.4.1.14
   H+ + NADH + 2-Oxoglutarate + L-Glutamine → 2 L-Glutamate + NAD+  (cytosol)
   Genes: lcl_NC_013198_1_prot_WP_005686628_1_2458
   Note: BioCyc: META:GLUTAMATE-SYNTHASE-NADH-RXN
MetaNetX (MNX) Equation: MNXR31608
KEGG Reaction: R00093
RHEA: 13753;13754;13755;13756
UniPathway Reaction: UCR00093;UER00690

3. Glutamate dehydrogenase (NADP), EC 1.4.1.4
   L-Glutamate + H2O + NADP+ ⇌ Ammonium + H+ + NADPH + 2-Oxoglutarate  (cytosol)
   Genes: lcl_NC_013198_1_prot_WP_014569209_1_591
   Note: MetaNetX (MNX) Equation: MNXR82980

4. Glutamate synthase (NADPH), EC 1.4.1.13
   H+ + NADPH + 2-Oxoglutarate + L-Glutamine → 2 L-Glutamate + NADP+  (cytosol)
   Genes: lcl_NC_013198_1_prot_WP_005686629_1_2459 or (lcl_NC_013198_1_prot_WP_005686628_1_2458 and lcl_NC_013198_1_prot_WP_005686629_1_2459)
   Note: BioCyc: META:GLUTAMATESYN-RXN
BioPath Reaction: RXN00859
MetaNetX (MNX) Equation: MNXR31609
KEGG Reaction: R00114
RHEA: 15501;15502;15503;15504
UniPathway Reaction: UCR00114;UER00689

Subsystem: Glutamate metabolism